iGC535_Pyruvate (abzuniga22/gem3): Extracellular exchange
Organism: Nitrosomonas europaea
106 reactions.

Boundary reactions, exit, leaves the system: Bicarbonate; Acetate; D-Alanine; D-Alanyl-D-alanine; Allantoin; L-Arabinose; L-Arginine; L-Asparagine; L-Aspartate; R R 2 3 Butanediol; Biotin; Butanol; Butyrate (n-C4:0); L-Citrulline; Carbon monoxide; CO2; Cytosine; L-Cysteine; Ethanol; Folate; Formate; D-Fructose; D-Galactose; D-Galactonate; D-Galacturonate; D-Glucose; D-Gluconate; D-Glucuronate; L-Glutamine; L-Glutamate; Glycine; Glycine betaine; Glycerol; Hydrogen; L-Histidine; L-Isoleucine; D-Lactate; L-Lactate; L-Leucine; L-Lysine; Maltose; Maltohexaose; Maltotriose; D-Mannose; L-Methionine; Two linked disacharide tetrapeptide and tripeptide murein units (uncrosslinked, middle of chain); Two linked disacharide tetrapeptide murein units (uncrosslinked, middle of chain); Two disacharide linked murein units, tetrapeptide corsslinked tetrapeptide (A2pm->D-ala) (middle of chain); Three disacharide linked murein units (tetrapeptide crosslinked tetrapeptide (A2pm->D-ala) & tetrapeptide corsslinked tetrapeptide (A2pm->D-ala)) (middle of chain); Two linked disacharide pentapeptide and tripeptide murein units (uncrosslinked, middle of chain); Two linked disacharide pentapeptide and tetrapeptide murein units (uncrosslinked, middle of chain); Two linked disacharide pentapeptide murein units (uncrosslinked, middle of chain); Three linked disacharide pentapeptide murein units (uncrosslinked, middle of chain); Two disacharide linked murein units, pentapeptide corsslinked tripeptide (A2pm->A2pm) (middle of chain); Two disacharide linked murein units, pentapeptide crosslinked tetrapeptide (A2pm->D-ala) (middle of chain); Three disacharide linked murein units (pentapeptide crosslinked tetrapeptide (A2pm->D-ala) tetrapeptide corsslinked tetrapeptide (A2pm->D-ala)) (middle of chain); Nitrite; Nitrate; L-Proline; Putrescine; Pyridoxine; D-Ribose; Riboflavin; L-Rhamnose; D-Serine; L-Serine; Spermidine; Taurine; Thiamin; L-Tryptophan; Undecaprenyl-diphospho-N-acetylmuramoyl-(N-acetylglucosamine)-L-ala-D-glu-meso-2,6-diaminopimeloyl-D-ala-D-ala; Undecaprenyl diphosphate; Undecaprenyl phosphate; Uracil; L-Valine; Xanthine; D-Xylose; Methanol; Methane; Benzene; Phenol; Hydroquinone; Toluene; Naphthalene.

Boundary reactions, exit, both ways: O2; Calcium; Chloride; Co2+; Copper; Fe2+; H+; H2O; Potassium; Magnesium; Manganese; Molybdate; Sodium; Ammonium; Phosphate; Pyruvate; Sulfate; Zinc; Benzaldehyde; 4-Chlorophenol; 2-Naphtol; 1-Naphtol.